Path2Models BMID000000142127: Valine, leucine and isoleucine degradation
Organism: Tetrapisispora blattae (strain ATCC 34711 / CBS 6284 / DSM 70876 / NBRC 10599 / NRRL Y-10934 / UCD 77-7)
13 reactions and 11 genes.
The model assigns no subsystems; reactions are grouped by the KEGG pathway of their KEGG reaction, so a group may be only a fragment of its pathway. Arrows are two-way because the pipeline did not curate directions.

- H(+) + CoA + (3S)-3-hydroxy-3-methylglutaryl-CoA(5-) <-> acetoacetyl-CoA(4-) + H2O + acetyl-CoA(4-) in the intracellular. acetyl-CoA:acetoacetyl-CoA C-acetyltransferase (thioester-hydrolysing, carboxymethyl-forming) (EC 2.3.3.10, 4.1.3.5), encoded by ERG13 [TBLA_0G03580].
- CoA + acetoacetyl-CoA(4-) <-> 2 acetyl-CoA(4-) in the intracellular. Acetyl-CoA:acetyl-CoA C-acetyltransferase (EC 2.3.1.16, 2.3.1.9), encoded by ERG10 [TBLA_0A01640].
- H2O + (S)-3-hydroxyisobutyryl-CoA <-> H(+) + CoA + 3-hydroxy-2-isobutyrate in the intracellular. (S)-3-Hydroxyisobutyryl-CoA hydrolase (EC 3.1.2.4), encoded by EHD3 [TBLA_0E02580].
- H2O + L-isoleucine zwitterion + dioxygen <-> NH4(+) + hydrogen peroxide + (S)-3-methyl-2-oxovalerate in the intracellular. L-Isoleucine:oxygen oxidoreductase (deaminating) (EC 1.4.3.2), encoded by BAT2 [TBLA_0A10720] or BAT1 [TBLA_0E05010].
- 2-oxoglutarate + L-isoleucine zwitterion <-> (S)-3-methyl-2-oxovalerate + L-glutamate in the intracellular. L-Isoleucine:2-oxoglutarate aminotransferase (EC 2.6.1.42, 2.6.1.67), encoded by BAT2 [TBLA_0A10720] or BAT1 [TBLA_0E05010].
- 2 H(+) + (S)-3-methyl-2-oxovalerate + Thiamine diphosphate <-> CO(2) + 2-Methyl-1-hydroxybutyl-TPP in the intracellular. R07603 (EC 1.2.4.4), encoded by LPD1 [TBLA_0D02570].
- H(+) + [Dihydrolipoyllysine-residue (2-methylpropanoyl)transferase] S-(2-methylbutanoyl)dihydrolipoyllysine + Thiamine diphosphate <-> 2-Methyl-1-hydroxybutyl-TPP + Enzyme N6-(lipoyl)lysine in the intracellular. R07604 (EC 1.2.4.4), encoded by LPD1 [TBLA_0D02570].
- H(+) + NADH(2-) + Enzyme N6-(lipoyl)lysine <-> dihydrolipoylprotein + NAD(+) in the intracellular. enzyme N6-(dihydrolipoyl)lysine:NAD+ oxidoreductase (EC 1.8.1.4), encoded by LPD1 [TBLA_0D02570] or KGD1 [TBLA_0E03770] or KGD2 [TBLA_0H01250] or PDB1 [TBLA_0A10000] or PDA1 [TBLA_0F03900] or LAT1 [TBLA_0G02660].
- dihydrolipoylprotein + 2-methylbutanoyl-CoA <-> CoA + [Dihydrolipoyllysine-residue (2-methylpropanoyl)transferase] S-(2-methylbutanoyl)dihydrolipoyllysine in the intracellular. (S)-2-methylbutanoyl-CoA:enzyme N6-(dihydrolipoyl)lysine S-(2-methylbutanoyl)transferase (EC 2.3.1.168), encoded by LPD1 [TBLA_0D02570].
- H(+) + NADH(2-) + NH4(+) + 4-methyl-2-oxopentanoate <-> L-leucine zwitterion + H2O + NAD(+) in the intracellular. L-leucine:NAD+ oxidoreductase (deaminating) (EC 1.4.1.9), encoded by BAT2 [TBLA_0A10720] or BAT1 [TBLA_0E05010].
- 4-methyl-2-oxopentanoate + L-glutamate <-> L-leucine zwitterion + 2-oxoglutarate in the intracellular. L-Leucine:2-oxoglutarate aminotransferase (EC 2.6.1.42, 2.6.1.6, 2.6.1.67), encoded by BAT2 [TBLA_0A10720] or BAT1 [TBLA_0E05010].
- 3-methyl-2-oxobutanoate + L-glutamate <-> L-valine zwitterion + 2-oxoglutarate in the intracellular. L-Valine:2-oxoglutarate aminotransferase (EC 2.6.1.42, 2.6.1.6), encoded by BAT2 [TBLA_0A10720] or BAT1 [TBLA_0E05010].
- H(+) + NADH(2-) + NH4(+) + 3-methyl-2-oxobutanoate <-> L-valine zwitterion + H2O + NAD(+) in the intracellular. L-Valine:NAD+ oxidoreductase(deaminating) (EC 1.4.1.23, 1.4.1.9), encoded by BAT2 [TBLA_0A10720] or BAT1 [TBLA_0E05010].